AGORA2 Streptococcus mutans TCI 51: Tyrosine metabolism
Organism: Streptococcus mutans TCI 51
5 reactions and 14 genes.

1. 3, 4-Dihydroxyphenylethyleneglycol:NAD+ Oxidoreductase, EC 1.1.1.1
   3,4-Dihydroxymandelaldehyde + H+ + NADH ⇌ 3,4-Dihydroxyphenylethyleneglycol + NAD+  (cytosol)
   Genes: K55_RS0108405 or K55_RS0100695
   Rhea 31150; KEGG R04880; MetaNetX MNXR94833

2. prephenate dehydrogenase, EC 1.3.1.12
   NAD+ + Prephenate → 3-(4-hydroxyphenyl)pyruvate + CO2 + NADH  (cytosol)
   Genes: K55_RS0103490 or WP_002269321.1
   MetaNetX MNXR4402

3. Tyrosine Transaminase, EC 2.6.1.1, 2.6.1.5, 2.6.1.57, 2.6.1.9
   2-Oxoglutarate + L-tyrosine ⇌ 3-(4-hydroxyphenyl)pyruvate + L-glutamate  (cytosol)
   Genes: (K55_RS0105935 or WP_002310343.1 or K55_RS0103640 or K55_RS0102865) or K55_RS0100140 or ((WP_002263171.1 or K55_RS0105745) and unknown gene)
   KEGG R00734; MetaNetX MNXR105000

4. PrephenateNADP+ oxidoreductase(decarboxylating), EC 1.3.1.13
   NADP+ + Prephenate → 3-(4-hydroxyphenyl)pyruvate + CO2 + NADPH  (cytosol)
   Genes: K55_RS0103490 or WP_002269321.1
   MetaNetX MNXR4403

5. ATP:[protein]-L-tyrosine O-phosphotransferase (receptor-type)
   ATP + H+ + Protein tyrosine ⇌ Protein Tyrosine Phosphate + ADP  (cytosol)
   Genes: K55_RS0100235 or WP_002263236.1 or WP_002262959.1

Genes: K55_RS0108405, K55_RS0100695, K55_RS0103490, WP_002269321.1, K55_RS0100235, WP_002263236.1, WP_002262959.1, K55_RS0105935, WP_002310343.1, K55_RS0103640, K55_RS0102865, K55_RS0100140, WP_002263171.1, K55_RS0105745